One subsystem of AGORA2 Staphylococcus aureus M1199, a genome-scale metabolic model of Staphylococcus aureus M1199, version 2.01: 124 reactions and 11 genes.

- 2-methylpropionyl-ACP,isobutyryl-ACP + proton + Malonyl-[acyl-carrier protein] -> 4-methyl-3-oxo-pentanoyl-ACP + acyl carrier protein + Carbon dioxide in the cytosol. 2-methylpropionyl-ACPmalonyl-[acyl-carrier-protein] C-acyltransferase (decarboxylating) (EC 2.3.1.41), encoded by U75_RS14385 and U75_RS14380.
- 4-methyl-3-oxo-pentanoyl-ACP + proton + Nicotinamide adenine dinucleotide phosphate - reduced <-> 4-methyl-3-hydroxy-pentanoyl-ACP + Nicotinamide adenine dinucleotide phosphate in the cytosol. 4-methyl-3-oxo-pentanoyl-ACPNADP+ oxidoreductase (EC 1.1.1.100), encoded by U75_RS15695.
- 3-methylbutanoyl-ACP,isovaleryl-ACP + proton + Malonyl-[acyl-carrier protein] -> 5-methyl-3-oxo-hexanoyl-ACP + acyl carrier protein + Carbon dioxide in the cytosol. 3-methylbutanoyl-ACPmalonyl-[acyl-carrier-protein] C-acyltransferase (decarboxylating) (EC 2.3.1.41), encoded by U75_RS14385 and U75_RS14380.
- 5-methyl-3-oxo-hexanoyl-ACP + proton + Nicotinamide adenine dinucleotide phosphate - reduced <-> 5-methyl-3-hydroxy-hexanoyl-ACP + Nicotinamide adenine dinucleotide phosphate in the cytosol. 5-methyl-3-oxo-hexanoyl-ACPNADP+ oxidoreductase (EC 1.1.1.100), encoded by U75_RS15695.
- 5-methyl-3-hydroxy-hexanoyl-ACP -> 5-methyl-trans-hex-2-enoyl-ACP + Water in the cytosol. 5-methyl-3-hydroxy-hexanoyl-ACP hydro-lyase (EC 4.2.1.59), no gene assigned.
- 5-methyl-trans-hex-2-enoyl-ACP + proton + Nicotinamide adenine dinucleotide - reduced -> 5-methyl-hexanoyl-ACP + Nicotinamide adenine dinucleotide in the cytosol. 5-methyl-trans-hex-2-enoyl-ACPNAD+ oxidoreductase (A-specific) (EC 1.3.1.9), encoded by U75_RS14515.
- 5-methyl-hexanoyl-ACP + proton + Malonyl-[acyl-carrier protein] -> 7-methyl-3-oxo-octanoyl-ACP + acyl carrier protein + Carbon dioxide in the cytosol. 5-methyl-hexanoyl-ACPmalonyl-[acyl-carrier-protein] C-acyltransferase (decarboxylating) (EC 2.3.1.41), encoded by U75_RS14385 and U75_RS14380.
- 7-methyl-3-oxo-octanoyl-ACP + proton + Nicotinamide adenine dinucleotide phosphate - reduced <-> 7-methyl-3-hydroxy-octanoyl-ACP + Nicotinamide adenine dinucleotide phosphate in the cytosol. 7-methyl-3-oxo-octanoyl-ACPNADP+ oxidoreductase (EC 1.1.1.100), encoded by U75_RS15695.
- 7-methyl-3-hydroxy-octanoyl-ACP -> 7-methyl-trans-oct-2-enoyl-ACP + Water in the cytosol. 7-methyl-3-hydroxy-octanoyl-ACP hydro-lyase (EC 4.2.1.59), no gene assigned.
- 7-methyl-trans-oct-2-enoyl-ACP + proton + Nicotinamide adenine dinucleotide - reduced -> 7-methyl-octanoyl-ACP + Nicotinamide adenine dinucleotide in the cytosol. 7-methyl-trans-oct-2-enoyl-ACPNAD+ oxidoreductase (A-specific) (EC 1.3.1.9), encoded by U75_RS14515.
- 7-methyl-octanoyl-ACP + proton + Malonyl-[acyl-carrier protein] -> 9-methyl-3-oxo-decanoyl-ACP + acyl carrier protein + Carbon dioxide in the cytosol. 7-methyl-octanoyl-ACPmalonyl-[acyl-carrier-protein] C-acyltransferase (decarboxylating) (EC 2.3.1.41), encoded by U75_RS14385 and U75_RS14380.
- 9-methyl-3-oxo-decanoyl-ACP + proton + Nicotinamide adenine dinucleotide phosphate - reduced <-> 9-methyl-3-hydroxy-decanoyl-ACP + Nicotinamide adenine dinucleotide phosphate in the cytosol. 9-methyl-3-oxo-decanoyl-ACPNADP+ oxidoreductase (EC 1.1.1.100), encoded by U75_RS15695.
- 9-methyl-3-hydroxy-decanoyl-ACP -> 9-methyl-trans-dec-2-enoyl-ACP + Water in the cytosol. 9-methyl-3-hydroxy-decanoyl-ACP hydro-lyase (EC 4.2.1.59), no gene assigned.
- 9-methyl-trans-dec-2-enoyl-ACP + proton + Nicotinamide adenine dinucleotide - reduced -> 9-methyl-decanoyl-ACP + Nicotinamide adenine dinucleotide in the cytosol. 9-methyl-trans-dec-2-enoyl-ACPNAD+ oxidoreductase (A-specific) (EC 1.3.1.9), encoded by U75_RS14515.
- 9-methyl-decanoyl-ACP + proton + Malonyl-[acyl-carrier protein] -> 11-methyl-3-oxo-dodecanoyl-ACP + acyl carrier protein + Carbon dioxide in the cytosol. 9-methyl-decanoyl-ACPmalonyl-[acyl-carrier-protein] C-acyltransferase (decarboxylating) (EC 2.3.1.41), encoded by U75_RS14380 and U75_RS14385.
- 11-methyl-3-oxo-dodecanoyl-ACP + proton + Nicotinamide adenine dinucleotide phosphate - reduced <-> 11-methyl-3-hydroxy-dodecanoyl-ACP + Nicotinamide adenine dinucleotide phosphate in the cytosol. 11-methyl-3-oxo-dodecanoyl-ACPNADP+ oxidoreductase (EC 1.1.1.100), encoded by U75_RS15695.
- 11-methyl-3-hydroxy-dodecanoyl-ACP -> 11-methyl-trans-dodec-2-enoyl-ACP + Water in the cytosol. 11-methyl-3-hydroxy-dodecanoyl-ACP hydro-lyase (EC 4.2.1.59), no gene assigned.
- 11-methyl-trans-dodec-2-enoyl-ACP + proton + Nicotinamide adenine dinucleotide - reduced -> 11-methyl-dodecanoyl-ACP + Nicotinamide adenine dinucleotide in the cytosol. 11-methyl-trans-dodec-2-enoyl-ACPNAD+ oxidoreductase (A-specific) (EC 1.3.1.9), encoded by U75_RS14515.
- 11-methyl-dodecanoyl-ACP + proton + Malonyl-[acyl-carrier protein] -> 13-methyl-3-oxo-tetra-decanoyl-ACP + acyl carrier protein + Carbon dioxide in the cytosol. 11-methyl-dodecanoyl-ACPmalonyl-[acyl-carrier-protein] C-acyltransferase (decarboxylating) (EC 2.3.1.41), encoded by U75_RS14385 and U75_RS14380.
- 13-methyl-3-oxo-tetra-decanoyl-ACP + proton + Nicotinamide adenine dinucleotide phosphate - reduced <-> 13-methyl-3-hydroxy-tetra-decanoyl-ACP + Nicotinamide adenine dinucleotide phosphate in the cytosol. 13-methyl-3-oxo-tetra-decanoyl-ACPNADP+ oxidoreductase (EC 1.1.1.100), encoded by U75_RS15695.
- 13-methyl-3-hydroxy-tetra-decanoyl-ACP -> 13-methyl-trans-tetra-dec-2-enoyl-ACP + Water in the cytosol. 13-methyl-3-hydroxy-tetra-decanoyl-ACP hydro-lyase (EC 4.2.1.59), no gene assigned.
- 13-methyl-trans-tetra-dec-2-enoyl-ACP + proton + Nicotinamide adenine dinucleotide - reduced -> 13-methyl-tetra-decanoyl-ACP + Nicotinamide adenine dinucleotide in the cytosol. 13-methyl-trans-tetra-dec-2-enoyl-ACPNAD+ oxidoreductase (A-specific) (EC 1.3.1.9), encoded by U75_RS14515.
- 13-methyl-tetra-decanoyl-ACP + proton + Malonyl-[acyl-carrier protein] -> 15-methyl-3-oxo-hexa-decanoyl-ACP + acyl carrier protein + Carbon dioxide in the cytosol. 13-methyl-tetra-decanoyl-ACPmalonyl-[acyl-carrier-protein] C-acyltransferase (decarboxylating) (EC 2.3.1.41), encoded by U75_RS14385 and U75_RS14380.
- 15-methyl-3-oxo-hexa-decanoyl-ACP + proton + Nicotinamide adenine dinucleotide phosphate - reduced <-> 15-methyl-3-hydroxy-hexa-decanoyl-ACP + Nicotinamide adenine dinucleotide phosphate in the cytosol. 15-methyl-3-oxo-hexa-decanoyl-ACPNADP+ oxidoreductase (EC 1.1.1.100), encoded by U75_RS15695.
- 15-methyl-3-hydroxy-hexa-decanoyl-ACP -> 15-methyl-trans-hexa-dec-2-enoyl-ACP + Water in the cytosol. 15-methyl-3-hydroxy-hexa-decanoyl-ACP hydro-lyase (EC 4.2.1.59), no gene assigned.
- 15-methyl-trans-hexa-dec-2-enoyl-ACP + proton + Nicotinamide adenine dinucleotide - reduced -> 15-methyl-hexa-decanoyl-ACP + Nicotinamide adenine dinucleotide in the cytosol. 15-methyl-trans-hexa-dec-2-enoyl-ACPNAD+ oxidoreductase (A-specific) (EC 1.3.1.9), encoded by U75_RS14515.
- 2-methylbutanoyl-ACP,2-methylbutyryl-ACP + proton + Malonyl-[acyl-carrier protein] -> 4-methyl-3-oxo-hexanoyl-ACP + acyl carrier protein + Carbon dioxide in the cytosol. 4-methyl-3-oxo-hexanoyl-ACPmalonyl-[acyl-carrier-protein] C-acyltransferase (decarboxylating) (EC 2.3.1.41), encoded by U75_RS14385 and U75_RS14380.
- 4-methyl-3-oxo-hexanoyl-ACP + proton + Nicotinamide adenine dinucleotide phosphate - reduced <-> 4-methyl-3-hydroxy-hexanoyl-ACP + Nicotinamide adenine dinucleotide phosphate in the cytosol. 4-methyl-3-oxo-hexanoyl-ACPNADP+ oxidoreductase (EC 1.1.1.100), encoded by U75_RS15695.
- 4-methyl-3-hydroxy-hexanoyl-ACP -> 4-methyl-trans-hex-2-enoyl-ACP + Water in the cytosol. 4-methyl-3-hydroxy-hexanoyl-ACP hydro-lyase (EC 4.2.1.59), no gene assigned.
- 4-methyl-trans-hex-2-enoyl-ACP + proton + Nicotinamide adenine dinucleotide - reduced -> 4-methyl-hexanoyl-ACP + Nicotinamide adenine dinucleotide in the cytosol. 4-methyl-trans-hex-2-enoyl-ACPNAD+ oxidoreductase (A-specific) (EC 1.3.1.9), encoded by U75_RS14515.
- 4-methyl-hexanoyl-ACP + proton + Malonyl-[acyl-carrier protein] -> 6-methyl-3-oxo-octanoyl-ACP + acyl carrier protein + Carbon dioxide in the cytosol. 4-methyl-hexanoyl-ACPmalonyl-[acyl-carrier-protein] C-acyltransferase (decarboxylating) (EC 2.3.1.41), encoded by U75_RS14385 and U75_RS14380.
- 6-methyl-3-oxo-octanoyl-ACP + proton + Nicotinamide adenine dinucleotide phosphate - reduced <-> 6-methyl-3-hydroxy-octanoyl-ACP + Nicotinamide adenine dinucleotide phosphate in the cytosol. 6-methyl-3-oxo-octanoyl-ACPNADP+ oxidoreductase (EC 1.1.1.100), encoded by U75_RS15695.
- 6-methyl-3-hydroxy-octanoyl-ACP -> 6-methyl-trans-oct-2-enoyl-ACP + Water in the cytosol. 6-methyl-3-hydroxy-octanoyl-ACP hydro-lyase (EC 4.2.1.59), no gene assigned.
- 6-methyl-trans-oct-2-enoyl-ACP + proton + Nicotinamide adenine dinucleotide - reduced -> 6-methyl-octanoyl-ACP + Nicotinamide adenine dinucleotide in the cytosol. 6-methyl-trans-oct-2-enoyl-ACPNAD+ oxidoreductase (A-specific) (EC 1.3.1.9), encoded by U75_RS14515.
- 6-methyl-octanoyl-ACP + proton + Malonyl-[acyl-carrier protein] -> 8-methyl-3-oxo-decanoyl-ACP + acyl carrier protein + Carbon dioxide in the cytosol. 6-methyl-octanoyl-ACPmalonyl-[acyl-carrier-protein] C-acyltransferase (decarboxylating) (EC 2.3.1.41), encoded by U75_RS14380 and U75_RS14385.
- 8-methyl-3-oxo-decanoyl-ACP + proton + Nicotinamide adenine dinucleotide phosphate - reduced <-> 8-methyl-3-hydroxy-decanoyl-ACP + Nicotinamide adenine dinucleotide phosphate in the cytosol. 8-methyl-3-oxo-decanoyl-ACPNADP+ oxidoreductase (EC 1.1.1.100), encoded by U75_RS15695.
- 8-methyl-3-hydroxy-decanoyl-ACP -> 8-methyl-trans-dec-2-enoyl-ACP + Water in the cytosol. 8-methyl-3-hydroxy-decanoyl-ACP hydro-lyase (EC 4.2.1.59), no gene assigned.
- 8-methyl-trans-dec-2-enoyl-ACP + proton + Nicotinamide adenine dinucleotide - reduced -> 8-methyl-decanoyl-ACP + Nicotinamide adenine dinucleotide in the cytosol. 8-methyl-trans-dec-2-enoyl-ACPNAD+ oxidoreductase (A-specific) (EC 1.3.1.9), encoded by U75_RS14515.
- 8-methyl-decanoyl-ACP + proton + Malonyl-[acyl-carrier protein] -> 10-methyl-3-oxo-dodecanoyl-ACP + acyl carrier protein + Carbon dioxide in the cytosol. 8-methyl-decanoyl-ACPmalonyl-[acyl-carrier-protein] C-acyltransferase (decarboxylating) (EC 2.3.1.41), encoded by U75_RS14385 and U75_RS14380.
- 10-methyl-3-oxo-dodecanoyl-ACP + proton + Nicotinamide adenine dinucleotide phosphate - reduced <-> 10-methyl-3-hydroxy-dodecanoyl-ACP + Nicotinamide adenine dinucleotide phosphate in the cytosol. 10-methyl-3-oxo-dodecanoyl-ACPNADP+ oxidoreductase (EC 1.1.1.100), encoded by U75_RS15695.
- 10-methyl-3-hydroxy-dodecanoyl-ACP -> 10-methyl-trans-dodec-2-enoyl-ACP + Water in the cytosol. 10-methyl-3-hydroxy-dodecanoyl-ACP hydro-lyase (EC 4.2.1.59), no gene assigned.
- 10-methyl-trans-dodec-2-enoyl-ACP + proton + Nicotinamide adenine dinucleotide - reduced -> 10-methyl-dodecanoyl-ACP + Nicotinamide adenine dinucleotide in the cytosol. 10-methyl-trans-dodec-2-enoyl-ACPNAD+ oxidoreductase (A-specific) (EC 1.3.1.9), encoded by U75_RS14515.
- 10-methyl-dodecanoyl-ACP + proton + Malonyl-[acyl-carrier protein] -> 12-methyl-3-oxo-tetra-decanoyl-ACP + acyl carrier protein + Carbon dioxide in the cytosol. 10-methyl-dodecanoyl-ACPmalonyl-[acyl-carrier-protein] C-acyltransferase (decarboxylating) (EC 2.3.1.41), encoded by U75_RS14380 and U75_RS14385.
- 12-methyl-3-oxo-tetra-decanoyl-ACP + proton + Nicotinamide adenine dinucleotide phosphate - reduced <-> 12-methyl-3-hydroxy-tetra-decanoyl-ACP + Nicotinamide adenine dinucleotide phosphate in the cytosol. 12-methyl-3-oxo-tetra-decanoyl-ACPNADP+ oxidoreductase (EC 1.1.1.100), encoded by U75_RS15695.
- 12-methyl-3-hydroxy-tetra-decanoyl-ACP -> 12-methyl-trans-tetra-dec-2-enoyl-ACP + Water in the cytosol. 12-methyl-3-hydroxy-tetra-decanoyl-ACP hydro-lyase (EC 4.2.1.59), no gene assigned.
- 12-methyl-trans-tetra-dec-2-enoyl-ACP + proton + Nicotinamide adenine dinucleotide - reduced -> 12-methyl-tetra-decanoyl-ACP + Nicotinamide adenine dinucleotide in the cytosol. 12-methyl-trans-tetra-dec-2-enoyl-ACPNAD+ oxidoreductase (A-specific) (EC 1.3.1.9), encoded by U75_RS14515.
- 12-methyl-tetra-decanoyl-ACP + proton + Malonyl-[acyl-carrier protein] -> 14-methyl-3-oxo-hexa-decanoyl-ACP + acyl carrier protein + Carbon dioxide in the cytosol. 12-methyl-tetra-decanoyl-ACPmalonyl-[acyl-carrier-protein] C-acyltransferase (decarboxylating) (EC 2.3.1.41), encoded by U75_RS14380 and U75_RS14385.
- 14-methyl-3-oxo-hexa-decanoyl-ACP + proton + Nicotinamide adenine dinucleotide phosphate - reduced <-> 14-methyl-3-hydroxy-hexa-decanoyl-ACP + Nicotinamide adenine dinucleotide phosphate in the cytosol. 14-methyl-3-oxo-hexa-decanoyl-ACPNADP+ oxidoreductase (EC 1.1.1.100), encoded by U75_RS15695.
- 14-methyl-3-hydroxy-hexa-decanoyl-ACP -> 14-methyl-trans-hexa-dec-2-enoyl-ACP + Water in the cytosol. 14-methyl-3-hydroxy-hexa-decanoyl-ACP hydro-lyase (EC 4.2.1.59), no gene assigned.
- 14-methyl-trans-hexa-dec-2-enoyl-ACP + proton + Nicotinamide adenine dinucleotide - reduced -> 14-methyl-hexa-decanoyl-ACP + Nicotinamide adenine dinucleotide in the cytosol. 14-methyl-trans-hexa-dec-2-enoyl-ACPNAD+ oxidoreductase (A-specific) (EC 1.3.1.9), encoded by U75_RS14515.
- proton + Nicotinamide adenine dinucleotide - reduced + trans-Oct-2-enoyl-CoA -> Nicotinamide adenine dinucleotide + Octanoyl-CoA (n-C8:0CoA) in the cytosol. acyl-CoA dehydrogenase (octanoyl-CoA), reversed (EC 1.3.8.7, 1.3.8.8), encoded by U75_RS10520 or U75_RS07630.
- trans-Dec-2-enoyl-CoA + proton + Nicotinamide adenine dinucleotide - reduced -> Decanoyl-CoA (n-C10:0CoA) + Nicotinamide adenine dinucleotide in the cytosol. acyl-CoA dehydrogenase (decanoyl-CoA), reversed (EC 1.3.8.7, 1.3.8.8), encoded by U75_RS07630 or U75_RS10520.
- trans-Dodec-2-enoyl-CoA + proton + Nicotinamide adenine dinucleotide - reduced -> Dodecanoyl-CoA (n-C12:0CoA) + Nicotinamide adenine dinucleotide in the cytosol. acyl-CoA dehydrogenase (dodecanoyl-CoA), reversed (EC 1.3.8.7, 1.3.8.8), encoded by U75_RS07630 or U75_RS10520.
- proton + Nicotinamide adenine dinucleotide - reduced + trans-Tetradec-2-enoyl-CoA -> Nicotinamide adenine dinucleotide + Tetradecanoyl-CoA (n-C14:0CoA) in the cytosol. acyl-CoA dehydrogenase (tetradecanoyl-CoA), reversed (EC 1.3.8.7, 1.3.8.8), encoded by U75_RS07630 or U75_RS10520.
- proton + trans-Hexadec-2-enoyl-CoA + Nicotinamide adenine dinucleotide - reduced -> Nicotinamide adenine dinucleotide + Palmitoyl-CoA (n-C16:0CoA) in the cytosol. acyl-CoA dehydrogenase (hexadecanoyl-CoA), irreversible (EC 1.3.8.7, 1.3.8.8), encoded by U75_RS07630 or U75_RS10520.
- 10-methyl-trans-undec-2-enoyl-ACP + proton + Nicotinamide adenine dinucleotide - reduced -> 10-methyl-undecanoyl-ACP + Nicotinamide adenine dinucleotide in the cytosol. 10-methyl-trans-undec-2-enoyl-ACPNAD+ oxidoreductase (A-specific) (EC 1.3.1.9), encoded by U75_RS14515.
- 10-methyl-undecanoyl-ACP + proton + Malonyl-[acyl-carrier protein] -> 12-methyl-3-oxo-tridecanoyl-ACP + acyl carrier protein + Carbon dioxide in the cytosol. 10-methyl-undecanoyl-ACPmalonyl-[acyl-carrier-protein] C-acyltransferase (decarboxylating) (EC 2.3.1.41), encoded by U75_RS14380 and U75_RS14385.
- 12-methyl-3-oxo-tridecanoyl-ACP + proton + Nicotinamide adenine dinucleotide phosphate - reduced <-> 12-methyl-3-hydroxy-tridecanoyl-ACP + Nicotinamide adenine dinucleotide phosphate in the cytosol. 12-methyl-3-oxo-tridecanoyl-ACPNADP+ oxidoreductase (EC 1.1.1.100), encoded by U75_RS15695.
- 12-methyl-trans-tridec-2-enoyl-ACP + proton + Nicotinamide adenine dinucleotide - reduced -> 12-methyl-tridecanoyl-ACP + Nicotinamide adenine dinucleotide in the cytosol. 12-methyl-trans-tridec-2-enoyl-ACPNAD+ oxidoreductase (A-specific) (EC 1.3.1.9), encoded by U75_RS14515.
- 12-methyl-tridecanoyl-ACP + proton + Malonyl-[acyl-carrier protein] -> 14-methyl-3-oxo-pentadecanoyl-ACP + acyl carrier protein + Carbon dioxide in the cytosol. 12-methyl-tridecanoyl-ACPmalonyl-[acyl-carrier-protein] C-acyltransferase (decarboxylating) (EC 2.3.1.41), encoded by U75_RS14385 and U75_RS14380.
- 14-methyl-3-oxo-pentadecanoyl-ACP + proton + Nicotinamide adenine dinucleotide phosphate - reduced <-> 14-methyl-3-hydroxy-pentadecanoyl-ACP + Nicotinamide adenine dinucleotide phosphate in the cytosol. 14-methyl-3-oxo-pentadecanoyl-ACPNADP+ oxidoreductase (EC 1.1.1.100), encoded by U75_RS15695.
- 14-methyl-trans-pentadec-2-enoyl-ACP + proton + Nicotinamide adenine dinucleotide - reduced -> 14-methyl-pentadecanoyl-ACP + Nicotinamide adenine dinucleotide in the cytosol. 14-methyl-trans-pentadec-2-enoyl-ACPNAD+ oxidoreductase (A-specific) (EC 1.3.1.9), encoded by U75_RS14515.
- 4-methyl-trans-pent-2-enoyl-ACP + proton + Nicotinamide adenine dinucleotide - reduced -> 4-methyl-pentanoyl-ACP + Nicotinamide adenine dinucleotide in the cytosol. 4-methyl-trans-pent-2-enoyl-ACPNAD+ oxidoreductase (A-specific) (EC 1.3.1.9), encoded by U75_RS14515.
- 4-methyl-pentanoyl-ACP + proton + Malonyl-[acyl-carrier protein] -> 6-methyl-3-oxo-heptanoyl-ACP + acyl carrier protein + Carbon dioxide in the cytosol. 4-methyl-pentanoyl-ACPmalonyl-[acyl-carrier-protein] C-acyltransferase (decarboxylating) (EC 2.3.1.41), encoded by U75_RS14380 and U75_RS14385.
- 6-methyl-3-oxo-heptanoyl-ACP + proton + Nicotinamide adenine dinucleotide phosphate - reduced <-> 6-methyl-3-hydroxy-heptanoyl-ACP + Nicotinamide adenine dinucleotide phosphate in the cytosol. 6-methyl-3-oxo-heptanoyl-ACPNADP+ oxidoreductase (EC 1.1.1.100), encoded by U75_RS15695.
- 6-methyl-trans-hept-2-enoyl-ACP + proton + Nicotinamide adenine dinucleotide - reduced -> 6-methyl-heptanoyl-ACP + Nicotinamide adenine dinucleotide in the cytosol. 6-methyl-trans-hept-2-enoyl-ACPNAD+ oxidoreductase (A-specific) (EC 1.3.1.9), encoded by U75_RS14515.
- 6-methyl-heptanoyl-ACP + proton + Malonyl-[acyl-carrier protein] -> 8-methyl-3-oxo-nonanoyl-ACP + acyl carrier protein + Carbon dioxide in the cytosol. 6-methyl-heptanoyl-ACPmalonyl-[acyl-carrier-protein] C-acyltransferase (decarboxylating) (EC 2.3.1.41), encoded by U75_RS14385 and U75_RS14380.
- 8-methyl-3-oxo-nonanoyl-ACP + proton + Nicotinamide adenine dinucleotide phosphate - reduced <-> 8-methyl-3-hydroxy-nonanoyl-ACP + Nicotinamide adenine dinucleotide phosphate in the cytosol. 8-methyl-3-oxo-nonanoyl-ACPNADP+ oxidoreductase (EC 1.1.1.100), encoded by U75_RS15695.
- 8-methyl-trans-non-2-enoyl-ACP + proton + Nicotinamide adenine dinucleotide - reduced -> 8-methyl-nonanoyl-ACP + Nicotinamide adenine dinucleotide in the cytosol. 8-methyl-trans-non-2-enoyl-ACPNAD+ oxidoreductase (A-specific) (EC 1.3.1.9), encoded by U75_RS14515.
- 8-methyl-nonanoyl-ACP + proton + Malonyl-[acyl-carrier protein] -> 10-methyl-3-oxo-undecanoyl-ACP + acyl carrier protein + Carbon dioxide in the cytosol. 8-methyl-nonanoyl-ACPmalonyl-[acyl-carrier-protein] C-acyltransferase (decarboxylating) (EC 2.3.1.41), encoded by U75_RS14380 and U75_RS14385.
- 10-methyl-3-oxo-undecanoyl-ACP + proton + Nicotinamide adenine dinucleotide phosphate - reduced <-> 10-methyl-3-hydroxy-undecanoyl-ACP + Nicotinamide adenine dinucleotide phosphate in the cytosol. 10-methyl-3-oxo-undecanoyl-ACPNADP+ oxidoreductase (EC 1.1.1.100), encoded by U75_RS15695.
- 2-methylcrotonoyl-CoA(4-) + Water <-> (2S,3S)-3-hydroxy-2-methylbutanoyl-CoA(4-) in the cytosol. 2-Methylprop-2-enoyl-CoA (2-Methylbut-2-enoyl-CoA) (EC 4.2.1.17), encoded by U75_RS10795.
- (2S,3S)-3-hydroxy-2-methylbutanoyl-CoA(4-) + Nicotinamide adenine dinucleotide <-> 2-methylacetoacetyl-CoA(4-) + proton + Nicotinamide adenine dinucleotide - reduced in the cytosol. 3-hydroxyacyl-CoA dehydrogenase (2-Methylacetoacetyl-CoA) (EC 1.1.1.35), encoded by (U75_RS10795 or U75_RS07935) and U75_RS10795.
- ATP + Coenzyme A + tetradecanoate (n-C14:0) -> AMP + Diphosphate + Tetradecanoyl-CoA (n-C14:0CoA) in the cytosol. Fatty-Acid- Coenzyme A Ligase (Tetradecanoate) (EC 6.2.1.3), encoded by U75_RS10540 or U75_RS10805 or U75_RS12440.
- ATP + Coenzyme A + Hexadecanoate (n-C16:0) -> AMP + Palmitoyl-CoA (n-C16:0CoA) + Diphosphate in the cytosol. C160 Fatty Acid Activation (EC 6.2.1.3), encoded by U75_RS10540 or U75_RS10805 or U75_RS12440.
- ATP + Coenzyme A + Hexadecenoate (n-C16:1) <-> AMP + Hexadecenoyl-CoA (n-C16:1CoA) + Diphosphate in the cytosol. Fatty-Acid- Coenzyme A Ligase (Hexadecenoate), encoded by U75_RS12440 or U75_RS10805 or U75_RS10540.
- ATP + Coenzyme A + octadecanoate (n-C18:0) -> AMP + Diphosphate + Stearoyl-CoA (n-C18:0CoA) in the cytosol. C180 Fatty Acid Activation (EC 6.2.1.3), encoded by U75_RS12440 or U75_RS10805 or U75_RS10540.
- ATP + Coenzyme A + octadecenoate (n-C18:1) -> AMP + Octadecenoyl-CoA (n-C18:1CoA) + Diphosphate in the cytosol. C181 Fatty Acid Activation (EC 6.2.1.3), encoded by U75_RS10805 or U75_RS12440 or U75_RS10540.
- ATP + Coenzyme A + Fatty acid (Anteiso-C15:0) <-> fa4coa,Anteiso-C15:0 CoA Anteisopentadecanoyl-CoA + AMP + Diphosphate in the cytosol. fatty-acid--CoA ligase (ANTEISO15) (EC 6.2.1.3), encoded by U75_RS10540 or U75_RS12440 or U75_RS10805.
- ATP + Coenzyme A + Fatty acid (Anteiso-C17:0) <-> fa12coa,Anteiso-C17:0 CoA Anteisoheptadecanoyl-CoA + AMP + Diphosphate in the cytosol. fatty-acid--CoA ligase (ANTEISO17) (EC 6.2.1.3), encoded by U75_RS10540 or U75_RS12440 or U75_RS10805.
- ATP + Coenzyme A + Fatty acid (Iso-C14:0) <-> AMP + fa1coa,Iso-C14:0 CoA Isotetradecanoyl-CoA + Diphosphate in the cytosol. fatty-acid--CoA ligase (ISO14) (EC 6.2.1.3), encoded by U75_RS10805 or U75_RS12440 or U75_RS10540.
- ATP + Coenzyme A + Fatty acid (Iso-C15:0) <-> AMP + fa3coa,Iso-C15:0 CoA Isopentadecanoyl-CoA + Diphosphate in the cytosol. fatty-acid--CoA ligase (ISO15) (EC 6.2.1.3), encoded by U75_RS12440 or U75_RS10805 or U75_RS10540.
- ATP + Coenzyme A + Fatty acid (iso-C16:0) <-> AMP + fa6coa,Iso-C16:0 CoA Isohexadecanoyl-CoA + Diphosphate in the cytosol. fatty-acid--CoA ligase (ISO16) (EC 6.2.1.3), encoded by U75_RS10540 or U75_RS10805 or U75_RS12440.
- ATP + Coenzyme A + Fatty acid (Iso-C17:0) <-> AMP + fa11coa, Iso-C17:0 CoA Isoheptadecanoyl-CoA + Diphosphate in the cytosol. fatty-acid--CoA ligase (ISO17) (EC 6.2.1.3), encoded by U75_RS12440 or U75_RS10805 or U75_RS10540.
- Acetoacetyl-CoA + proton + Nicotinamide adenine dinucleotide - reduced <-> (S)-3-hydroxybutanoyl-CoA(4-) + Nicotinamide adenine dinucleotide in the cytosol. 3-hydroxyacyl-CoA dehydrogenase (acetoacetyl-CoA) (EC 1.1.1.35), encoded by U75_RS10795 and (U75_RS10795 or U75_RS07935).
- 3-Oxohexanoyl-CoA + proton + Nicotinamide adenine dinucleotide - reduced <-> (S)-3-Hydroxyhexanoyl-CoA + Nicotinamide adenine dinucleotide in the cytosol. 3-hydroxyacyl-CoA dehydrogenase (3-oxohexanoyl-CoA) (EC 1.1.1.35), encoded by (U75_RS07935 or U75_RS10795) and U75_RS10795.
- 3-Oxooctanoyl-CoA + proton + Nicotinamide adenine dinucleotide - reduced <-> (S)-3-Hydroxyoctanoyl-CoA + Nicotinamide adenine dinucleotide in the cytosol. 3-hydroxyacyl-CoA dehydrogenase (3-oxooctanoyl-CoA) (EC 1.1.1.35), encoded by (U75_RS10795 or U75_RS07935) and U75_RS10795.
- 3-Oxodecanoyl-CoA + proton + Nicotinamide adenine dinucleotide - reduced <-> (S)-3-Hydroxydecanoyl-CoA + Nicotinamide adenine dinucleotide in the cytosol. 3-hydroxyacyl-CoA dehydrogenase (3-oxodecanoyl-CoA) (EC 1.1.1.35), encoded by (U75_RS07935 or U75_RS10795) and U75_RS10795.
- 3-Oxododecanoyl-CoA + proton + Nicotinamide adenine dinucleotide - reduced <-> (S)-3-Hydroxydodecanoyl-CoA + Nicotinamide adenine dinucleotide in the cytosol. 3-hydroxyacyl-CoA dehydrogenase (3-oxododecanoyl-CoA) (EC 1.1.1.35), encoded by U75_RS10795 and (U75_RS07935 or U75_RS10795).
- 3-Oxotetradecanoyl-CoA + proton + Nicotinamide adenine dinucleotide - reduced <-> (S)-3-Hydroxytetradecanoyl-CoA + Nicotinamide adenine dinucleotide in the cytosol. 3-hydroxyacyl-CoA dehydrogenase (3-oxotetradecanoyl-CoA) (EC 1.1.1.35), encoded by (U75_RS07935 or U75_RS10795) and U75_RS10795.
- 3-oxopalmitoyl-CoA(4-) + proton + Nicotinamide adenine dinucleotide - reduced <-> (S)-3-Hydroxyhexadecanoyl-CoA + Nicotinamide adenine dinucleotide in the cytosol. 3-hydroxyacyl-CoA dehydrogenase (3-oxohexadecanoyl-CoA) (EC 1.1.1.35), encoded by U75_RS10795 and (U75_RS07935 or U75_RS10795).
- (3S)-3-Hydroxyadipyl-CoA + Nicotinamide adenine dinucleotide -> proton + Nicotinamide adenine dinucleotide - reduced + 3-Oxoadipyl-CoA in the cytosol. 3-hydroxyadipyl-CoA dehydrogenase (NADH) (EC 1.1.1.35), encoded by U75_RS10795 and (U75_RS07935 or U75_RS10795).
- Acetyl-ACP + proton + Malonyl-[acyl-carrier protein] -> acyl carrier protein + Acetoacetyl-ACP + Carbon dioxide in the cytosol. beta-ketoacyl-ACP synthase (EC 2.3.1.41), encoded by U75_RS14385 and U75_RS14380.
- Acetoacetyl-ACP + proton + Nicotinamide adenine dinucleotide phosphate - reduced <-> (3R)-3-Hydroxyacyl-[acyl-carrier protein] + Nicotinamide adenine dinucleotide phosphate in the cytosol. 3-oxoacyl-[acyl-carrier-protein] reductase (n-C4:0) (EC 1.1.1.100), encoded by U75_RS15695.
- (3R)-3-Hydroxyacyl-[acyl-carrier protein] -> But-2-enoyl-[acyl-carrier protein] + Water in the cytosol. 3-hydroxyacyl-[acyl-carrier-protein] dehydratase (n-C4:0) (EC 4.2.1.59), no gene assigned.
- But-2-enoyl-[acyl-carrier protein] + proton + Nicotinamide adenine dinucleotide - reduced -> Butyryl-ACP (n-C4:0ACP) + Nicotinamide adenine dinucleotide in the cytosol. enoyl-[acyl-carrier-protein] reductase (NADH) (n-C4:0) (EC 1.3.1.9), encoded by U75_RS14515.
- Butyryl-ACP (n-C4:0ACP) + proton + Malonyl-[acyl-carrier protein] -> 3-Oxohexanoyl-[acyl-carrier protein] + acyl carrier protein + Carbon dioxide in the cytosol. 3-oxoacyl-[acyl-carrier-protein] synthase (n-C6:0) (EC 2.3.1.41), encoded by U75_RS14385 and U75_RS14380.
- 3-Oxohexanoyl-[acyl-carrier protein] + proton + Nicotinamide adenine dinucleotide phosphate - reduced <-> (R)-3-Hydroxyhexanoyl-[acyl-carrier protein] + Nicotinamide adenine dinucleotide phosphate in the cytosol. 3-oxoacyl-[acyl-carrier-protein] reductase (n-C6:0) (EC 1.1.1.100), encoded by U75_RS15695.
- (R)-3-Hydroxyhexanoyl-[acyl-carrier protein] -> Water + trans-Hex-2-enoyl-[acyl-carrier protein] in the cytosol. 3-hydroxyacyl-[acyl-carrier-protein] dehydratase (n-C6:0) (EC 4.2.1.59), no gene assigned.
- proton + Nicotinamide adenine dinucleotide - reduced + trans-Hex-2-enoyl-[acyl-carrier protein] -> Hexanoyl-ACP (n-C6:0ACP) + Nicotinamide adenine dinucleotide in the cytosol. enoyl-[acyl-carrier-protein] reductase (NADH) (n-C6:0) (EC 1.3.1.9), encoded by U75_RS14515.
- proton + Hexanoyl-ACP (n-C6:0ACP) + Malonyl-[acyl-carrier protein] -> 3-Oxooctanoyl-[acyl-carrier protein] + acyl carrier protein + Carbon dioxide in the cytosol. 3-oxoacyl-[acyl-carrier-protein] synthase (n-C8:0) (EC 2.3.1.41), encoded by U75_RS14385 and U75_RS14380.
- 3-Oxooctanoyl-[acyl-carrier protein] + proton + Nicotinamide adenine dinucleotide phosphate - reduced <-> (R)-3-Hydroxyoctanoyl-[acyl-carrier protein] + Nicotinamide adenine dinucleotide phosphate in the cytosol. 3-oxoacyl-[acyl-carrier-protein] reductase (n-C8:0) (EC 1.1.1.100), encoded by U75_RS15695.
- (R)-3-Hydroxyoctanoyl-[acyl-carrier protein] -> Water + trans-Oct-2-enoyl-[acyl-carrier protein] in the cytosol. 3-hydroxyacyl-[acyl-carrier-protein] dehydratase (n-C8:0) (EC 4.2.1.59), no gene assigned.
- proton + Nicotinamide adenine dinucleotide - reduced + trans-Oct-2-enoyl-[acyl-carrier protein] -> Nicotinamide adenine dinucleotide + Octanoyl-ACP (n-C8:0ACP) in the cytosol. enoyl-[acyl-carrier-protein] reductase (NADH) (n-C8:0) (EC 1.3.1.9), encoded by U75_RS14515.
- proton + Malonyl-[acyl-carrier protein] + Octanoyl-ACP (n-C8:0ACP) -> 3-Oxodecanoyl-[acyl-carrier protein] + acyl carrier protein + Carbon dioxide in the cytosol. 3-oxoacyl-[acyl-carrier-protein] synthase (n-C10:0) (EC 2.3.1.41), encoded by U75_RS14385 and U75_RS14380.
- 3-Oxodecanoyl-[acyl-carrier protein] + proton + Nicotinamide adenine dinucleotide phosphate - reduced <-> (R)-3-Hydroxydecanoyl-[acyl-carrier protein] + Nicotinamide adenine dinucleotide phosphate in the cytosol. 3-oxoacyl-[acyl-carrier-protein] reductase (n-C10:0) (EC 1.1.1.100), encoded by U75_RS15695.
- (R)-3-Hydroxydecanoyl-[acyl-carrier protein] -> Water + trans-Dec-2-enoyl-[acyl-carrier protein] in the cytosol. 3-hydroxyacyl-[acyl-carrier-protein] dehydratase (n-C10:0) (EC 4.2.1.59), no gene assigned.
- proton + Nicotinamide adenine dinucleotide - reduced + trans-Dec-2-enoyl-[acyl-carrier protein] -> Decanoyl-ACP (n-C10:0ACP) + Nicotinamide adenine dinucleotide in the cytosol. enoyl-[acyl-carrier-protein] reductase (NADH) (n-C10:0) (EC 1.3.1.9), encoded by U75_RS14515.
- Decanoyl-ACP (n-C10:0ACP) + proton + Malonyl-[acyl-carrier protein] -> 3-Oxododecanoyl-[acyl-carrier protein] + acyl carrier protein + Carbon dioxide in the cytosol. 3-oxoacyl-[acyl-carrier-protein] synthase (n-C12:0) (EC 2.3.1.41), encoded by U75_RS14385 and U75_RS14380.
- 3-Oxododecanoyl-[acyl-carrier protein] + proton + Nicotinamide adenine dinucleotide phosphate - reduced <-> (R)-3-Hydroxydodecanoyl-[acyl-carrier protein] + Nicotinamide adenine dinucleotide phosphate in the cytosol. 3-oxoacyl-[acyl-carrier-protein] reductase (n-C12:0) (EC 1.1.1.100), encoded by U75_RS15695.
- (R)-3-Hydroxydodecanoyl-[acyl-carrier protein] -> Water + trans-Dodec-2-enoyl-[acyl-carrier protein] in the cytosol. 3-hydroxyacyl-[acyl-carrier-protein] dehydratase (n-C12:0) (EC 4.2.1.59), no gene assigned.
- proton + Nicotinamide adenine dinucleotide - reduced + trans-Dodec-2-enoyl-[acyl-carrier protein] -> Dodecanoyl-ACP (n-C12:0ACP) + Nicotinamide adenine dinucleotide in the cytosol. enoyl-[acyl-carrier-protein] reductase (NADH) (n-C12:0) (EC 1.3.1.9), encoded by U75_RS14515.
- Dodecanoyl-ACP (n-C12:0ACP) + proton + Malonyl-[acyl-carrier protein] -> 3-Oxotetradecanoyl-[acyl-carrier protein] + acyl carrier protein + Carbon dioxide in the cytosol. 3-oxoacyl-[acyl-carrier-protein] synthase (n-C14:0) (EC 2.3.1.41), encoded by U75_RS14380 and U75_RS14385.
- 3-Oxotetradecanoyl-[acyl-carrier protein] + proton + Nicotinamide adenine dinucleotide phosphate - reduced <-> (R)-3-Hydroxytetradecanoyl-[acyl-carrier protein] + Nicotinamide adenine dinucleotide phosphate in the cytosol. 3-oxoacyl-[acyl-carrier-protein] reductase (n-C14:0) (EC 1.1.1.100), encoded by U75_RS15695.
- (R)-3-Hydroxytetradecanoyl-[acyl-carrier protein] -> Water + trans-Tetradec-2-enoyl-[acyl-carrier protein] in the cytosol. 3-hydroxyacyl-[acyl-carrier-protein] dehydratase (n-C14:0) (EC 4.2.1.59), no gene assigned.
- proton + Nicotinamide adenine dinucleotide - reduced + trans-Tetradec-2-enoyl-[acyl-carrier protein] -> Myristoyl-ACP (n-C14:0ACP) + Nicotinamide adenine dinucleotide in the cytosol. enoyl-[acyl-carrier-protein] reductase (NADH) (n-C14:0) (EC 1.3.1.9), encoded by U75_RS14515.
- proton + Malonyl-[acyl-carrier protein] + Myristoyl-ACP (n-C14:0ACP) -> 3-Oxohexadecanoyl-[acyl-carrier protein] + acyl carrier protein + Carbon dioxide in the cytosol. 3-oxoacyl-[acyl-carrier-protein] synthase (n-C16:0) (EC 2.3.1.41), encoded by U75_RS14380 and U75_RS14385.
- 3-Oxohexadecanoyl-[acyl-carrier protein] + proton + Nicotinamide adenine dinucleotide phosphate - reduced <-> R-3-hydroxypalmitoyl-[acyl-carrier protein] + Nicotinamide adenine dinucleotide phosphate in the cytosol. 3-oxoacyl-[acyl-carrier-protein] reductase (n-C16:0) (EC 1.1.1.100), encoded by U75_RS15695.
- R-3-hydroxypalmitoyl-[acyl-carrier protein] -> Water + trans-Hexadec-2-enoyl-[acyl-carrier protein] in the cytosol. 3-hydroxyacyl-[acyl-carrier-protein] dehydratase (n-C16:0) (EC 4.2.1.59), no gene assigned.
- proton + Nicotinamide adenine dinucleotide - reduced + trans-Hexadec-2-enoyl-[acyl-carrier protein] -> Nicotinamide adenine dinucleotide + Palmitoyl-ACP (n-C16:0ACP) in the cytosol. enoyl-[acyl-carrier-protein] reductase (NADH) (n-C16:0) (EC 1.3.1.9), encoded by U75_RS14515.
- proton + Malonyl-[acyl-carrier protein] + Palmitoyl-ACP (n-C16:0ACP) -> 3-Oxooctadecanoyl-[acyl-carrier protein] + acyl carrier protein + Carbon dioxide in the cytosol. 3-oxoacyl-[acyl-carrier-protein] synthase (n-C18:0) (EC 2.3.1.41), encoded by U75_RS14385 and U75_RS14380.
- 3-Oxooctadecanoyl-[acyl-carrier protein] + proton + Nicotinamide adenine dinucleotide phosphate - reduced <-> (R)-3-Hydroxyoctadecanoyl-[acyl-carrier protein] + Nicotinamide adenine dinucleotide phosphate in the cytosol. 3-oxoacyl-[acyl-carrier-protein] reductase (n-C18:0) (EC 1.1.1.100), encoded by U75_RS15695.
- (R)-3-Hydroxyoctadecanoyl-[acyl-carrier protein] -> Water + trans-octadec-2-enoyl-[acyl-carrier protein] in the cytosol. 3-hydroxyacyl-[acyl-carrier-protein] dehydratase (n-C18:0) (EC 4.2.1.59), no gene assigned.
- proton + Nicotinamide adenine dinucleotide - reduced + trans-octadec-2-enoyl-[acyl-carrier protein] -> Nicotinamide adenine dinucleotide + Octadecanoyl-ACP (n-C18:0ACP) in the cytosol. enoyl-[acyl-carrier-protein] reductase (NADH) (n-C18:0) (EC 1.3.1.9), encoded by U75_RS14515.

Genes: U75_RS15695, U75_RS14385, U75_RS14380, U75_RS10520, U75_RS07630, U75_RS14515, U75_RS10795, U75_RS10540, U75_RS10805, U75_RS12440, U75_RS07935

Subsystem: Fatty acid synthesis